Path2Models BMID000000142219: beta-Alanine metabolism
Organism: Bifidobacterium thermophilum RBL67
2 reactions and 1 gene.
The model assigns no subsystems; reactions are grouped by the KEGG pathway of their KEGG reaction, so a group may be only a fragment of its pathway. Arrows are two-way because the pipeline did not curate directions.

1. L-Alanine:3-oxopropanoate aminotransferase (MNXR738_i), EC 2.6.1.18
   3-oxopropanoate + L-alanine zwitterion <-> beta-alanine zwitterion + pyruvate  (intracellular)
   Genes: D805_0339

2. beta-alanine:2-oxoglutarate aminotransferase (MNXR32735_i), EC 2.6.1.19, 2.6.1.55
   3-oxopropanoate + L-glutamate <-> beta-alanine zwitterion + 2-oxoglutarate  (intracellular)
   Genes: D805_0339